# Fatty acid metabolism - Legionella hackeliae
KEGG pathway lha01212
Organism: Legionella hackeliae (Prokaryotes > Bacteria > other Gammaproteobacteria > Legionella)
Genes are placed on KEGG's reference pathway by orthology. The organism may not use every step.
Class: Pathway map

Fatty acid biosynthesis, elongation (module M00083, complete in this genome)
Step 1: Acetyl-[acyl-carrier protein] + Malonyl-[acyl-carrier protein] => Acetoacetyl-[acp]. Acetyl-[acyl-carrier protein] + Malonyl-[acyl-carrier protein] <=> Acetoacetyl-[acp] + CO2 + Acyl-carrier protein (R04355, EC 2.3.1.179, 2.3.1.41). Catalysed by 3-oxoacyl-[acyl-carrier-protein] synthase I: LHA_0376; 3-oxoacyl-[acyl-carrier-protein] synthase II: fabF (LHA_0217), fabF (LHA_0375), fabF (LHA_1778).
Step 2: Acetoacetyl-[acp] => (3R)-3-Hydroxybutanoyl-[acyl-carrier protein]. (3R)-3-Hydroxybutanoyl-[acyl-carrier protein] + NADP+ <=> Acetoacetyl-[acp] + NADPH + H+ (R04533, EC 1.1.1.100). Catalysed by 3-oxoacyl-[acyl-carrier protein] reductase: fabG (LHA_1780).
Step 3: (3R)-3-Hydroxybutanoyl-[acyl-carrier protein] => But-2-enoyl-[acyl-carrier protein]. (3R)-3-Hydroxybutanoyl-[acyl-carrier protein] <=> But-2-enoyl-[acyl-carrier protein] + H2O (R04428, EC 4.2.1.59). Catalysed by 3-hydroxyacyl-[acyl-carrier-protein] dehydratase: fabZ (LHA_0611).
Step 4: But-2-enoyl-[acyl-carrier protein] => Butyryl-[acp]. Butyryl-[acp] + NAD+ <=> But-2-enoyl-[acyl-carrier protein] + NADH + H+ (R04429, EC 1.3.1.9). Catalysed by enoyl-[acyl-carrier protein] reductase I: fabI (LHA_0719), fabI (LHA_2548). Alternatively: Butyryl-[acp] + NADP+ <=> But-2-enoyl-[acyl-carrier protein] + NADPH + H+ (R04430, EC 1.3.1.10, 1.3.1.104). Catalysed by enoyl-[acyl-carrier protein] reductase I: fabI; enoyl-[acyl-carrier protein] reductase III: fabL (LHA_0370).
Step 5: Butyryl-[acp] + Malonyl-[acyl-carrier protein] => 3-Oxohexanoyl-[acp]. Butyryl-[acp] + Malonyl-[acyl-carrier protein] <=> 3-Oxohexanoyl-[acp] + CO2 + Acyl-carrier protein (R04952, EC 2.3.1.179, 2.3.1.41). Catalysed by 3-oxoacyl-[acyl-carrier-protein] synthase I: LHA_0376; 3-oxoacyl-[acyl-carrier-protein] synthase II: fabF.
Step 6: 3-Oxohexanoyl-[acp] => (3R)-3-Hydroxyhexanoyl-[acyl-carrier protein]. (3R)-3-Hydroxyhexanoyl-[acyl-carrier protein] + NADP+ <=> 3-Oxohexanoyl-[acp] + NADPH + H+ (R04953, EC 1.1.1.100). Catalysed by 3-oxoacyl-[acyl-carrier protein] reductase: fabG.
Step 7: (3R)-3-Hydroxyhexanoyl-[acyl-carrier protein] => trans-Hex-2-enoyl-[acp]. (3R)-3-Hydroxyhexanoyl-[acyl-carrier protein] <=> trans-Hex-2-enoyl-[acp] + H2O (R04954, EC 4.2.1.59). Catalysed by 3-hydroxyacyl-[acyl-carrier-protein] dehydratase: fabZ.
Step 8: trans-Hex-2-enoyl-[acp] => Hexanoyl-[acp]. Hexanoyl-[acp] + NAD+ <=> trans-Hex-2-enoyl-[acp] + NADH + H+ (R04955, EC 1.3.1.9). Catalysed by enoyl-[acyl-carrier protein] reductase I: fabI. Alternatively: Hexanoyl-[acp] + NADP+ <=> trans-Hex-2-enoyl-[acp] + NADPH + H+ (R04956, EC 1.3.1.10, 1.3.1.104). Catalysed by enoyl-[acyl-carrier protein] reductase I: fabI; enoyl-[acyl-carrier protein] reductase III: fabL.
Step 9: Hexanoyl-[acp] + Malonyl-[acyl-carrier protein] => 3-Oxooctanoyl-[acp]. Hexanoyl-[acp] + Malonyl-[acyl-carrier protein] <=> 3-Oxooctanoyl-[acp] + CO2 + Acyl-carrier protein (R04957, EC 2.3.1.179, 2.3.1.41). Catalysed by 3-oxoacyl-[acyl-carrier-protein] synthase I: LHA_0376; 3-oxoacyl-[acyl-carrier-protein] synthase II: fabF.
Step 10: 3-Oxooctanoyl-[acp] => (3R)-3-Hydroxyoctanoyl-[acyl-carrier protein]. (3R)-3-Hydroxyoctanoyl-[acyl-carrier protein] + NADP+ <=> 3-Oxooctanoyl-[acp] + NADPH + H+ (R04536, EC 1.1.1.100). Catalysed by 3-oxoacyl-[acyl-carrier protein] reductase: fabG.
Step 11: (3R)-3-Hydroxyoctanoyl-[acyl-carrier protein] => trans-Oct-2-enoyl-[acp]. (3R)-3-Hydroxyoctanoyl-[acyl-carrier protein] <=> trans-Oct-2-enoyl-[acp] + H2O (R04537, EC 4.2.1.59). Catalysed by 3-hydroxyacyl-[acyl-carrier-protein] dehydratase: fabZ.
Step 12: trans-Oct-2-enoyl-[acp] => Octanoyl-[acp]. Octanoyl-[acp] + NAD+ <=> trans-Oct-2-enoyl-[acp] + NADH + H+ (R04958, EC 1.3.1.9). Catalysed by enoyl-[acyl-carrier protein] reductase I: fabI. Alternatively: Octanoyl-[acp] + NADP+ <=> trans-Oct-2-enoyl-[acp] + NADPH + H+ (R04959, EC 1.3.1.10, 1.3.1.104). Catalysed by enoyl-[acyl-carrier protein] reductase I: fabI; enoyl-[acyl-carrier protein] reductase III: fabL.
Step 13: Octanoyl-[acp] + Malonyl-[acyl-carrier protein] => 3-Oxodecanoyl-[acp]. Octanoyl-[acp] + Malonyl-[acyl-carrier protein] <=> 3-Oxodecanoyl-[acp] + CO2 + Acyl-carrier protein (R04960, EC 2.3.1.179, 2.3.1.41). Catalysed by 3-oxoacyl-[acyl-carrier-protein] synthase I: LHA_0376; 3-oxoacyl-[acyl-carrier-protein] synthase II: fabF.
Step 14: 3-Oxodecanoyl-[acp] => (3R)-3-Hydroxydecanoyl-[acyl-carrier protein]. (3R)-3-Hydroxydecanoyl-[acyl-carrier protein] + NADP+ <=> 3-Oxodecanoyl-[acp] + NADPH (R04534, EC 1.1.1.100). Catalysed by 3-oxoacyl-[acyl-carrier protein] reductase: fabG.
Step 15: (3R)-3-Hydroxydecanoyl-[acyl-carrier protein] => trans-Dec-2-enoyl-[acp]. (3R)-3-Hydroxydecanoyl-[acyl-carrier protein] <=> trans-Dec-2-enoyl-[acp] + H2O (R04535, EC 4.2.1.59). Catalysed by 3-hydroxyacyl-[acyl-carrier-protein] dehydratase: fabZ.
Step 16: trans-Dec-2-enoyl-[acp] => Decanoyl-[acp]. Decanoyl-[acp] + NAD+ <=> trans-Dec-2-enoyl-[acp] + NADH + H+ (R04961, EC 1.3.1.9). Catalysed by enoyl-[acyl-carrier protein] reductase I: fabI. Alternatively: Decanoyl-[acp] + NADP+ <=> trans-Dec-2-enoyl-[acp] + NADPH + H+ (R04962, EC 1.3.1.10, 1.3.1.104). Catalysed by enoyl-[acyl-carrier protein] reductase I: fabI; enoyl-[acyl-carrier protein] reductase III: fabL.
Step 17: Decanoyl-[acp] + Malonyl-[acyl-carrier protein] => 3-Oxododecanoyl-[acp]. Decanoyl-[acp] + Malonyl-[acyl-carrier protein] <=> 3-Oxododecanoyl-[acp] + CO2 + Acyl-carrier protein (R04963, EC 2.3.1.179, 2.3.1.41). Catalysed by 3-oxoacyl-[acyl-carrier-protein] synthase I: LHA_0376; 3-oxoacyl-[acyl-carrier-protein] synthase II: fabF.
Step 18: 3-Oxododecanoyl-[acp] => (3R)-3-Hydroxydodecanoyl-[acyl-carrier protein]. (3R)-3-Hydroxydodecanoyl-[acyl-carrier protein] + NADP+ <=> 3-Oxododecanoyl-[acp] + NADPH + H+ (R04964, EC 1.1.1.100). Catalysed by 3-oxoacyl-[acyl-carrier protein] reductase: fabG.
Step 19: (3R)-3-Hydroxydodecanoyl-[acyl-carrier protein] => trans-Dodec-2-enoyl-[acp]. (3R)-3-Hydroxydodecanoyl-[acyl-carrier protein] <=> trans-Dodec-2-enoyl-[acp] + H2O (R04965, EC 4.2.1.59). Catalysed by 3-hydroxyacyl-[acyl-carrier-protein] dehydratase: fabZ.
Step 20: trans-Dodec-2-enoyl-[acp] => Dodecanoyl-[acyl-carrier protein]. Dodecanoyl-[acyl-carrier protein] + NAD+ <=> trans-Dodec-2-enoyl-[acp] + NADH + H+ (R04724, EC 1.3.1.9). Catalysed by enoyl-[acyl-carrier protein] reductase I: fabI. Alternatively: Dodecanoyl-[acyl-carrier protein] + NADP+ <=> trans-Dodec-2-enoyl-[acp] + NADPH + H+ (R04725, EC 1.3.1.10, 1.3.1.104). Catalysed by enoyl-[acyl-carrier protein] reductase I: fabI; enoyl-[acyl-carrier protein] reductase III: fabL.
Step 21: Dodecanoyl-[acyl-carrier protein] + Malonyl-[acyl-carrier protein] => 3-Oxotetradecanoyl-[acp]. Dodecanoyl-[acyl-carrier protein] + Malonyl-[acyl-carrier protein] <=> 3-Oxotetradecanoyl-[acp] + CO2 + Acyl-carrier protein (R04726, EC 2.3.1.179, 2.3.1.41). Catalysed by 3-oxoacyl-[acyl-carrier-protein] synthase I: LHA_0376; 3-oxoacyl-[acyl-carrier-protein] synthase II: fabF.
Step 22: 3-Oxotetradecanoyl-[acp] => (3R)-3-Hydroxytetradecanoyl-[acyl-carrier protein]. (3R)-3-Hydroxytetradecanoyl-[acyl-carrier protein] + NADP+ <=> 3-Oxotetradecanoyl-[acp] + NADPH + H+ (R04566, EC 1.1.1.100). Catalysed by 3-oxoacyl-[acyl-carrier protein] reductase: fabG.
Step 23: (3R)-3-Hydroxytetradecanoyl-[acyl-carrier protein] => trans-Tetradec-2-enoyl-[acp]. (3R)-3-Hydroxytetradecanoyl-[acyl-carrier protein] <=> trans-Tetradec-2-enoyl-[acp] + H2O (R04568, EC 4.2.1.59). Catalysed by 3-hydroxyacyl-[acyl-carrier-protein] dehydratase: fabZ.
Step 24: trans-Tetradec-2-enoyl-[acp] => Tetradecanoyl-[acp]. Tetradecanoyl-[acp] + NAD+ <=> trans-Tetradec-2-enoyl-[acp] + NADH + H+ (R04966, EC 1.3.1.9). Catalysed by enoyl-[acyl-carrier protein] reductase I: fabI. Alternatively: Tetradecanoyl-[acp] + NADP+ <=> trans-Tetradec-2-enoyl-[acp] + NADPH + H+ (R04967, EC 1.3.1.10, 1.3.1.104). Catalysed by enoyl-[acyl-carrier protein] reductase I: fabI; enoyl-[acyl-carrier protein] reductase III: fabL.
Step 25: Tetradecanoyl-[acp] + Malonyl-[acyl-carrier protein] => 3-Oxohexadecanoyl-[acp]. Tetradecanoyl-[acp] + Malonyl-[acyl-carrier protein] <=> 3-Oxohexadecanoyl-[acp] + CO2 + Acyl-carrier protein (R04968, EC 2.3.1.179, 2.3.1.41). Catalysed by 3-oxoacyl-[acyl-carrier-protein] synthase I: LHA_0376; 3-oxoacyl-[acyl-carrier-protein] synthase II: fabF.
Step 26: 3-Oxohexadecanoyl-[acp] => (3R)-3-Hydroxypalmitoyl-[acyl-carrier protein]. (3R)-3-Hydroxypalmitoyl-[acyl-carrier protein] + NADP+ <=> 3-Oxohexadecanoyl-[acp] + NADPH + H+ (R04543, EC 1.1.1.100). Catalysed by 3-oxoacyl-[acyl-carrier protein] reductase: fabG.
Step 27: (3R)-3-Hydroxypalmitoyl-[acyl-carrier protein] => trans-Hexadec-2-enoyl-[acp]. (3R)-3-Hydroxypalmitoyl-[acyl-carrier protein] <=> trans-Hexadec-2-enoyl-[acp] + H2O (R04544, EC 4.2.1.59). Catalysed by 3-hydroxyacyl-[acyl-carrier-protein] dehydratase: fabZ.
Step 28: trans-Hexadec-2-enoyl-[acp] => Hexadecanoyl-[acp]. Hexadecanoyl-[acp] + NAD+ <=> trans-Hexadec-2-enoyl-[acp] + NADH + H+ (R04969, EC 1.3.1.9). Catalysed by enoyl-[acyl-carrier protein] reductase I: fabI. Alternatively: Hexadecanoyl-[acp] + NADP+ <=> trans-Hexadec-2-enoyl-[acp] + NADPH + H+ (R04970, EC 1.3.1.10, 1.3.1.104). Catalysed by enoyl-[acyl-carrier protein] reductase I: fabI; enoyl-[acyl-carrier protein] reductase III: fabL.

beta-Oxidation (module M00087, complete in this genome)
Step 1: Palmitoyl-CoA => trans-Hexadec-2-enoyl-CoA. Palmitoyl-CoA + FAD <=> trans-Hexadec-2-enoyl-CoA + FADH2 (R01279, EC 1.3.99.-). Catalysed by acyl-CoA dehydrogenase: fadE (LHA_0310), fadE (LHA_1430).
Step 2: trans-Hexadec-2-enoyl-CoA <=> (S)-3-Hydroxyhexadecanoyl-CoA. (S)-3-Hydroxyhexadecanoyl-CoA <=> trans-Hexadec-2-enoyl-CoA + H2O (R04738, EC 4.2.1.17). Catalysed by 3-hydroxyacyl-CoA dehydrogenase / enoyl-CoA hydratase / 3-hydroxybutyryl-CoA epimerase: yfcX (LHA_1544).
Step 3: (S)-3-Hydroxyhexadecanoyl-CoA <=> 3-Oxopalmitoyl-CoA. (S)-3-Hydroxyhexadecanoyl-CoA + NAD+ <=> 3-Oxopalmitoyl-CoA + NADH + H+ (R04737, EC 1.1.1.35). Catalysed by 3-hydroxyacyl-CoA dehydrogenase / enoyl-CoA hydratase / 3-hydroxybutyryl-CoA epimerase: yfcX; 3-hydroxyacyl-CoA dehydrogenase: fadB (LHA_1830).
Step 4: 3-Oxopalmitoyl-CoA <=> Tetradecanoyl-CoA + Acetyl-CoA. Tetradecanoyl-CoA + Acetyl-CoA <=> CoA + 3-Oxopalmitoyl-CoA (R03991, EC 2.3.1.16). Catalysed by acetyl-CoA acyltransferase: fadA (LHA_1829).
Step 5: Tetradecanoyl-CoA => trans-Tetradec-2-enoyl-CoA. Tetradecanoyl-CoA + FAD <=> trans-Tetradec-2-enoyl-CoA + FADH2 (R03990, EC 1.3.99.-). Catalysed by acyl-CoA dehydrogenase: fadE.
Step 6: trans-Tetradec-2-enoyl-CoA <=> (S)-3-Hydroxytetradecanoyl-CoA. (S)-3-Hydroxytetradecanoyl-CoA <=> trans-Tetradec-2-enoyl-CoA + H2O (R04740, EC 4.2.1.17). Catalysed by 3-hydroxyacyl-CoA dehydrogenase / enoyl-CoA hydratase / 3-hydroxybutyryl-CoA epimerase: yfcX.
Step 7: (S)-3-Hydroxytetradecanoyl-CoA <=> 3-Oxotetradecanoyl-CoA. (S)-3-Hydroxytetradecanoyl-CoA + NAD+ <=> 3-Oxotetradecanoyl-CoA + NADH (R04739, EC 1.1.1.35). Catalysed by 3-hydroxyacyl-CoA dehydrogenase / enoyl-CoA hydratase / 3-hydroxybutyryl-CoA epimerase: yfcX; 3-hydroxyacyl-CoA dehydrogenase: fadB.
Step 8: 3-Oxotetradecanoyl-CoA <=> Lauroyl-CoA + Acetyl-CoA. Lauroyl-CoA + Acetyl-CoA <=> CoA + 3-Oxotetradecanoyl-CoA (R03858, EC 2.3.1.16). Catalysed by acetyl-CoA acyltransferase: fadA.
Step 9: Lauroyl-CoA => 2-trans-Dodecenoyl-CoA. Lauroyl-CoA + FAD <=> 2-trans-Dodecenoyl-CoA + FADH2 (R03857, EC 1.3.99.-). Catalysed by acyl-CoA dehydrogenase: fadE.
Step 10: 2-trans-Dodecenoyl-CoA <=> (S)-3-Hydroxydodecanoyl-CoA. (S)-3-Hydroxydodecanoyl-CoA <=> 2-trans-Dodecenoyl-CoA + H2O (R04170, EC 4.2.1.17). Catalysed by 3-hydroxyacyl-CoA dehydrogenase / enoyl-CoA hydratase / 3-hydroxybutyryl-CoA epimerase: yfcX.
Step 11: (S)-3-Hydroxydodecanoyl-CoA <=> 3-Oxododecanoyl-CoA. (S)-3-Hydroxydodecanoyl-CoA + NAD+ <=> 3-Oxododecanoyl-CoA + NADH + H+ (R04741, EC 1.1.1.35). Catalysed by 3-hydroxyacyl-CoA dehydrogenase / enoyl-CoA hydratase / 3-hydroxybutyryl-CoA epimerase: yfcX; 3-hydroxyacyl-CoA dehydrogenase: fadB.
Step 12: 3-Oxododecanoyl-CoA <=> Decanoyl-CoA + Acetyl-CoA. Decanoyl-CoA + Acetyl-CoA <=> CoA + 3-Oxododecanoyl-CoA (R04742, EC 2.3.1.16). Catalysed by acetyl-CoA acyltransferase: fadA.
Step 13: Decanoyl-CoA => trans-Dec-2-enoyl-CoA. Decanoyl-CoA + FAD <=> trans-Dec-2-enoyl-CoA + FADH2 (R04754, EC 1.3.99.-). Catalysed by acyl-CoA dehydrogenase: fadE.
Step 14: trans-Dec-2-enoyl-CoA <=> (S)-Hydroxydecanoyl-CoA. (S)-Hydroxydecanoyl-CoA <=> trans-Dec-2-enoyl-CoA + H2O (R04744, EC 4.2.1.17). Catalysed by 3-hydroxyacyl-CoA dehydrogenase / enoyl-CoA hydratase / 3-hydroxybutyryl-CoA epimerase: yfcX.
Step 15: (S)-Hydroxydecanoyl-CoA <=> 3-Oxodecanoyl-CoA. (S)-Hydroxydecanoyl-CoA + NAD+ <=> 3-Oxodecanoyl-CoA + NADH + H+ (R04743, EC 1.1.1.35). Catalysed by 3-hydroxyacyl-CoA dehydrogenase: fadB.
Step 16: 3-Oxodecanoyl-CoA <=> Octanoyl-CoA + Acetyl-CoA. Octanoyl-CoA + Acetyl-CoA <=> CoA + 3-Oxodecanoyl-CoA (R03778, EC 2.3.1.16). Catalysed by acetyl-CoA acyltransferase: fadA.
Step 17: Octanoyl-CoA => trans-Oct-2-enoyl-CoA. Octanoyl-CoA + FAD <=> trans-Oct-2-enoyl-CoA + FADH2 (R03777, EC 1.3.99.-). Catalysed by acyl-CoA dehydrogenase: fadE.
Step 18: trans-Oct-2-enoyl-CoA <=> (S)-3-Hydroxyoctanoyl-CoA. (S)-3-Hydroxyoctanoyl-CoA <=> trans-Oct-2-enoyl-CoA + H2O (R04746, EC 4.2.1.17). Catalysed by 3-hydroxyacyl-CoA dehydrogenase / enoyl-CoA hydratase / 3-hydroxybutyryl-CoA epimerase: yfcX.
Step 19: (S)-3-Hydroxyoctanoyl-CoA <=> 3-Oxooctanoyl-CoA. (S)-3-Hydroxyoctanoyl-CoA + NAD+ <=> 3-Oxooctanoyl-CoA + NADH + H+ (R04745, EC 1.1.1.35). Catalysed by 3-hydroxyacyl-CoA dehydrogenase / enoyl-CoA hydratase / 3-hydroxybutyryl-CoA epimerase: yfcX; 3-hydroxyacyl-CoA dehydrogenase: fadB.
Step 20: 3-Oxooctanoyl-CoA <=> Hexanoyl-CoA + Acetyl-CoA. Hexanoyl-CoA + Acetyl-CoA <=> CoA + 3-Oxooctanoyl-CoA (R04747, EC 2.3.1.16). Catalysed by acetyl-CoA acyltransferase: fadA.
Step 21: Hexanoyl-CoA => trans-Hex-2-enoyl-CoA. Hexanoyl-CoA + FAD <=> trans-Hex-2-enoyl-CoA + FADH2 (R04751, EC 1.3.99.-). Catalysed by acyl-CoA dehydrogenase: fadE.
Step 22: trans-Hex-2-enoyl-CoA <=> (S)-Hydroxyhexanoyl-CoA. (S)-Hydroxyhexanoyl-CoA <=> trans-Hex-2-enoyl-CoA + H2O (R04749, EC 4.2.1.17). Catalysed by 3-hydroxyacyl-CoA dehydrogenase / enoyl-CoA hydratase / 3-hydroxybutyryl-CoA epimerase: yfcX.
Step 23: (S)-Hydroxyhexanoyl-CoA <=> 3-Oxohexanoyl-CoA. (S)-Hydroxyhexanoyl-CoA + NAD+ <=> 3-Oxohexanoyl-CoA + NADH + H+ (R04748, EC 1.1.1.35). Catalysed by 3-hydroxyacyl-CoA dehydrogenase / enoyl-CoA hydratase / 3-hydroxybutyryl-CoA epimerase: yfcX; 3-hydroxyacyl-CoA dehydrogenase: fadB.
Step 24: 3-Oxohexanoyl-CoA <=> Butanoyl-CoA + Acetyl-CoA. Acetyl-CoA + Butanoyl-CoA <=> CoA + 3-Oxohexanoyl-CoA (R01177, EC 2.3.1.16, 2.3.1.9). Catalysed by acetyl-CoA C-acetyltransferase: phbA (LHA_0785), LHA_0914, LHA_1543; acetyl-CoA acyltransferase: fadA.
Step 25: Butanoyl-CoA <=> Crotonoyl-CoA. Butanoyl-CoA + FAD <=> FADH2 + Crotonoyl-CoA (R01175, EC 1.3.99.-). Catalysed by acyl-CoA dehydrogenase: fadE.
Step 26: Crotonoyl-CoA <=> (S)-3-Hydroxybutanoyl-CoA. (S)-3-Hydroxybutanoyl-CoA <=> Crotonoyl-CoA + H2O (R03026, EC 4.2.1.17). Catalysed by 3-hydroxyacyl-CoA dehydrogenase / enoyl-CoA hydratase / 3-hydroxybutyryl-CoA epimerase: yfcX.
Step 27: (S)-3-Hydroxybutanoyl-CoA <=> Acetoacetyl-CoA. (S)-3-Hydroxybutanoyl-CoA + NAD+ <=> Acetoacetyl-CoA + NADH + H+ (R01975, EC 1.1.1.35). Catalysed by 3-hydroxyacyl-CoA dehydrogenase / enoyl-CoA hydratase / 3-hydroxybutyryl-CoA epimerase: yfcX; 3-hydroxyacyl-CoA dehydrogenase: fadB.
Step 28: Acetoacetyl-CoA <=> Acetyl-CoA. 2 Acetyl-CoA <=> CoA + Acetoacetyl-CoA (R00238, EC 2.3.1.16, 2.3.1.9). Catalysed by acetyl-CoA C-acetyltransferase: phbA, LHA_0914, LHA_1543; acetyl-CoA acyltransferase: fadA.

Fatty acid biosynthesis, initiation (module M00082, complete in this genome)
Step 1: Acetyl-CoA => Malonyl-CoA. ATP + Acetyl-CoA + HCO3- <=> ADP + Orthophosphate + Malonyl-CoA (R00742, EC 6.4.1.2). Catalysed by acetyl-CoA carboxylase, biotin carboxylase subunit: accC (LHA_0568); acetyl-CoA carboxylase carboxyl transferase subunit alpha: accA (LHA_1212); acetyl-CoA carboxylase carboxyl transferase subunit beta: accD (LHA_1842); acetyl-CoA carboxylase biotin carboxyl carrier protein: accB (LHA_0569).
Step 2: Malonyl-CoA => Malonyl-[acyl-carrier protein]. Malonyl-CoA + Acyl-carrier protein <=> CoA + Malonyl-[acyl-carrier protein] (R01626, EC 2.3.1.39). Catalysed by [acyl-carrier-protein] S-malonyltransferase: fabD (LHA_1781).
Step 3: From the substrate of step 1: Acetyl-CoA => Acetyl-[acyl-carrier protein]. Reaction R01624. No gene is listed for this step.
Step 4: Acetyl-[acyl-carrier protein] + Malonyl-[acyl-carrier protein] => Acetoacetyl-[acp]. Reaction R04355 (LHA_0376, fabF), as in step 1 of module M00083.
- Alternative to steps 3-4: Acetyl-CoA + Malonyl-[acyl-carrier protein] => Acetoacetyl-[acp]. Acetyl-CoA + Malonyl-[acyl-carrier protein] <=> Acetoacetyl-[acp] + CoA + CO2 (R10707, EC 2.3.1.180). Catalysed by 3-oxoacyl-[acyl-carrier-protein] synthase III: fabH (LHA_1782), fabH (LHA_2912).

Further reactions
- Hexadecanoic acid => Palmitoyl-CoA. ATP + Hexadecanoic acid + CoA <=> AMP + Palmitoyl-CoA + Diphosphate (R01280, EC 6.2.1.3). Catalysed by long-chain-fatty-acid---CoA ligase: fadD (LHA_1580), LHA_2130.
- Hexadecanoyl-[acp] => 3-Oxostearoyl-[acp]. Hexadecanoyl-[acp] + Malonyl-[acyl-carrier protein] <=> 3-Oxostearoyl-[acp] + Acyl-carrier protein + CO2 (R07762, EC 2.3.1.179, 2.3.1.41). Catalysed by 3-oxoacyl-[acyl-carrier-protein] synthase I: LHA_0376; 3-oxoacyl-[acyl-carrier-protein] synthase II: fabF.
- 3-Oxostearoyl-[acp] => (3R)-3-Hydroxyoctadecanoyl-[acyl-carrier protein]. 3-Oxostearoyl-[acp] + NADPH + H+ <=> (3R)-3-Hydroxyoctadecanoyl-[acyl-carrier protein] + NADP+ (R07763, EC 1.1.1.100). Catalysed by 3-oxoacyl-[acyl-carrier protein] reductase: fabG.
- (3R)-3-Hydroxyoctadecanoyl-[acyl-carrier protein] => (2E)-Octadecenoyl-[acp]. (3R)-3-Hydroxyoctadecanoyl-[acyl-carrier protein] <=> (2E)-Octadecenoyl-[acp] + H2O (R07764, EC 2.3.1.-, 4.2.1.-). Catalysed by 3-hydroxyacyl-[acyl-carrier-protein] dehydratase: fabZ.
- (2E)-Octadecenoyl-[acp] => Octadecanoyl-[acyl-carrier protein]. (2E)-Octadecenoyl-[acp] + NADH + H+ <=> Octadecanoyl-[acyl-carrier protein] + NAD+ (R07765, EC 1.3.1.9). Catalysed by enoyl-[acyl-carrier protein] reductase I: fabI.
- Links Stearoyl-CoA and Oleoyl-CoA. Stearoyl-CoA + 2 Ferrocytochrome b5 + Oxygen + 2 H+ <=> Oleoyl-CoA + 2 Ferricytochrome b5 + 2 H2O (R02222, EC 1.14.19.1). Catalysed by stearoyl-CoA desaturase (Delta-9 desaturase): LHA_2082, LHA_2920.

Modules complete in this genome
- beta-Oxidation, acyl-CoA synthesis (M00086)
- Fatty acid biosynthesis, initiation (M00082)
- Fatty acid biosynthesis, elongation (M00083)
- beta-Oxidation (M00087)
